One subsystem of RAW264_7_withacetate_lactate (mabouelkheirdepauw/modelwithlactateandacetate), a genome-scale metabolic model of Mus musculus: 26 reactions and 26 genes.

1. Isoleucine transaminase, EC 2.6.1.42
   2-Oxoglutarate + L-Isoleucine <-> (S)-3-Methyl-2-oxopentanoate + L-Glutamate  (cytoplasm)
   Genes: Bcat1

2. Leucine transaminase, EC 2.6.1.42, 2.6.1.6, 2.6.1.67
   2-Oxoglutarate + L-Leucine <-> 4-Methyl-2-oxopentanoate + L-Glutamate  (cytoplasm)
   Genes: Bcat1

3. Valine transaminase, EC 2.6.1.42, 2.6.1.6
   2-Oxoglutarate + L-Valine <-> 3-Methyl-2-oxobutanoate + L-Glutamate  (cytoplasm)
   Genes: Bcat1

4. Isoleucine transaminase  mitochondrial, EC 2.6.1.42
   2-Oxoglutarate + L-Isoleucine <-> (S)-3-Methyl-2-oxopentanoate + L-Glutamate  (mitochondrion)
   Genes: Bcat2

5. 2-oxoisovalerate dehydrogenase (acylating; 3-methyl-2-oxopentanoate), mitochondrial, EC 1.2.1, 1.2.1.25
   (S)-3-Methyl-2-oxopentanoate + CoA + NAD+ -> 2-Methylbutanoyl-CoA + CO2 + NADH  (mitochondrion)
   Genes: (Dbt) and (Bckdhb and Bckdha) and (Dld) or (Dbt) and (Dld) and (Bckdhb and Bckdha)

6. 2-methylacyl-coa dehydrogenase, trans-2-Methylbut-2-enoyl-CoA forming, EC 1.3.99.3
   2-Methylbutanoyl-CoA + FAD -> trans-2-Methylbut-2-enoyl-CoA + FADH2  (mitochondrion)
   Genes: (Acadsb) or (Acadm)

7. Enoyl-coa hydratase, 3-Hydroxy-2-methylbutyryl-CoA forming, EC 4.2.1.17
   trans-2-Methylbut-2-enoyl-CoA + H2O <-> (S)-3-Hydroxy-2-methylbutyryl-CoA  (mitochondrion)
   Genes: (Echs1) or (Hadha) and (Hadhb-ps)

8. (2S,3S)-3-hydroxy-2-methylbutanoyl-CoA:NAD+ oxidoreductase, EC 1.1.1.178, 1.1.1.35
   (S)-3-Hydroxy-2-methylbutyryl-CoA + NAD+ <-> 2-Methyl-3-acetoacetyl-CoA + H+ + NADH  (mitochondrion)
   Genes: Hsd17b10

9. Acetyl-CoA C-acyltransferase, EC 2.3.1.16, 2.3.1.9
   2-Methyl-3-acetoacetyl-CoA + CoA <-> Acetyl-CoA + Propanoyl-CoA  (mitochondrion)
   Genes: Acat1

10. Propionyl-CoA carboxylase, mitochondrial, EC 6.4.1.3
   ATP + Bicarbonate + Propanoyl-CoA -> ADP + H+ + (S)-Methylmalonyl-CoA + Phosphate  (mitochondrion)
   Genes: Pccb and Pcca

11. Methylmalonyl-CoA epimerase/racemase, EC 5.1.99.1
   (R)-Methylmalonyl-CoA <-> (S)-Methylmalonyl-CoA  (mitochondrion)
   Genes: Mcee

12. Leucine transaminase  mitochondrial, EC 2.6.1.42, 2.6.1.6, 2.6.1.67
   2-Oxoglutarate + L-Leucine <-> 4-Methyl-2-oxopentanoate + L-Glutamate  (mitochondrion)
   Genes: Bcat2

13. 2-oxoisovalerate dehydrogenase (acylating; 4-methyl-2-oxopentaoate), mitochondrial, EC 1.2.1, 1.2.1.25
   4-Methyl-2-oxopentanoate + CoA + NAD+ -> CO2 + Isovaleryl-CoA + NADH  (mitochondrion)
   Genes: (Dbt) and (Bckdhb and Bckdha) and (Dld) or (Dbt) and (Dld) and (Bckdhb and Bckdha)

14. Isovaleryl-coa dehydrogenase, EC 1.3.8.4, 1.3.8.7, 1.3.99.10
   FAD + Isovaleryl-CoA -> 3-Methylbut-2-enoyl-CoA + FADH2  (mitochondrion)
   Genes: Ivd

15. Methylcrotonoyl-CoA carboxylase, mitochondrial, EC 6.4.1.4
   3-Methylbut-2-enoyl-CoA + ATP + Bicarbonate <-> 3-Methylglutaconyl-CoA + ADP + H+ + Phosphate  (mitochondrion)
   Genes: Mccc1 and Mccc2

16. Methylglutaconyl-coa hydratase, EC 4.2.1.18
   3-Methylglutaconyl-CoA + H2O <-> Hydroxymethylglutaryl-CoA  (mitochondrion)
   Genes: Auh

17. VALTAm
   2-Oxoglutarate + L-Valine <-> 3-Methyl-2-oxobutanoate + L-Glutamate  (mitochondrion)
   Genes: Bcat2

18. 2-oxoisovalerate dehydrogenase (acylating; 3-methyl-2-oxobutanoate), mitochondrial, EC 1.2.1.25
   3-Methyl-2-oxobutanoate + CoA + NAD+ -> CO2 + Isobutyryl-CoA + NADH  (mitochondrion)
   Genes: (Dbt) and (Bckdhb and Bckdha) and (Dld) or (Dbt) and (Dld) and (Bckdhb and Bckdha)

19. 2-methylacyl-coa dehydrogenase, 2-Methylprop-2-enoyl-CoA forming, EC 1.3.8, 1.3.99.3
   FAD + Isobutyryl-CoA -> 2-Methylprop-2-enoyl-CoA + FADH2  (mitochondrion)
   Genes: (Acadm) or (Acad8)

20. Enoyl-coa hydratase, 3-Hydroxyisobutyryl-CoA forming, EC 4.2.1.17
   2-Methylprop-2-enoyl-CoA + H2O <-> (S)-3-Hydroxyisobutyryl-CoA  (mitochondrion)
   Genes: (Echs1) or (Hadha) and (Hadhb-ps)

21. 3-hydroxyisobutyryl-CoA hydrolase, mitochondrial, EC 3.1.2.4
   (S)-3-Hydroxyisobutyryl-CoA + H2O -> 3-Hydroxy-2-methylpropanoate + CoA + H+  (mitochondrion)

22. 3-hydroxyisobutyrate dehydrogenase, mitochondrial, EC 1.1.1.31
   3-Hydroxy-2-methylpropanoate + NAD+ <-> 2-Methyl-3-oxopropanoate + H+ + NADH  (mitochondrion)
   Genes: Hibadh

23. Methylmalonate-semialdehyde dehydrogenase, EC 1.2.1.27
   2-Methyl-3-oxopropanoate + CoA + NAD+ -> CO2 + NADH + Propanoyl-CoA  (mitochondrion)
   Genes: Aldh6a1

24. Malonate-semialdehyde dehydrogenase (acetylating), mitochondrial, EC 1.2.1.18
   2-Methyl-3-oxopropanoate + CoA + NAD+ -> H+ + (R)-Methylmalonyl-CoA + NADH  (mitochondrion)

25. Methylmalonyl-CoA mutase, EC 5.4.99.2
   (R)-Methylmalonyl-CoA <-> Succinyl-CoA  (mitochondrion)
   Genes: Mmut

26. 3-oxoacid CoA-transferase, EC 2.8.3.5
   Acetoacetate + Succinyl-CoA <-> Acetoacetyl-CoA + Succinate  (mitochondrion)
   Genes: (Oxct1) or (Oxct2b)

Subsystem: Leucine